One subsystem of 1965555.0 (lanl/friendlyNets), a genome-scale metabolic model of Lachnoclostridium sp. An131: 10 reactions and 8 genes.
The model file names no subsystems; reactions are grouped by the subsystem or pathway that their identifiers have in BiGG, VMH, KEGG or MetaCyc, so a group may be only a fragment of its pathway.

reaction | equation | compartment | EC | gene rule | PMID
acetyl-CoA:3-methyl-2-oxobutanoate C-acetyltransferase (thioester-hydrolysing, carboxymethyl-forming) | H2O + Acetyl-CoA + 3-Methyl-2-oxobutanoate => 2-Isopropylmalate + CoA + H+ | cytosol | 2.3.3.13, 4.1.3.12 | WP_204248008.1 | -
2-Isopropylmalate hydro-lyase | 2-Isopropylmalate <=> H2O + 2-Isopropylmaleate | cytosol | 4.2.1.33 | WP_087163971.1 or WP_087163972.1 or (WP_087163971.1 and WP_087163972.1) | -
3-Isopropylmalate hydro-lyase | 3-Isopropylmalate <=> 2-Isopropylmaleate + H2O | cytosol | 4.2.1.33 | WP_087163971.1 or WP_087163972.1 or (WP_087163971.1 and WP_087163972.1) | -
(R)-2,3-Dihydroxy-3-methylpentanoate:NADP+ oxidoreductase (isomerizing) | 2,3-Dihydroxy-3-methylvalerate + NADP <=> (R)-3-Hydroxy-3-methyl-2-oxopentanoate + NADPH + H+ | cytosol | 1.1.1.86 | WP_087164899.1 | -
3-Isopropylmalate:NAD+ oxidoreductase | NAD + 3-Isopropylmalate <=> 2-isopropyl-3-oxosuccinate + NADH + H+ | cytosol | 1.1.1.85 | WP_087165225.1 | -
2-Oxo-4-methyl-3-carboxypentanoate decarboxylation | H+ + 2-isopropyl-3-oxosuccinate => CO2 + 4MOP | cytosol | - | - | -
(R)-2,3-Dihydroxy-3-methylpentanoate hydro-lyase | 2,3-Dihydroxy-3-methylvalerate => H2O + 3MOP | cytosol | 4.2.1.9 | WP_087165256.1 | -
(2R,3S)-3-methylmalate:NAD+ oxidoreductase | NADH + CO2 + 2-Oxobutyrate <=> D-erythro-3-Methylmalate + NAD | cytosol | 1.1.1.85 | WP_087165225.1 | -
(R)-2,3-Dihydroxy-3-methylbutanoate:NADP+ oxidoreductase (isomerizing) | NADP + 2,3-Dihydroxy-isovalerate <=> 2-Oxo-3-hydroxyisovalerate + NADPH + H+ | cytosol | 1.1.1.86 | WP_087164899.1 | -
pyruvate:2-oxobutanoate acetaldehydetransferase (decarboxylating) | Pyruvate + H+ + 2-Oxobutyrate => 2-Aceto-2-hydroxybutanoate + CO2 | cytosol | 2.2.1.6 | WP_087165224.1 or WP_087164900.1 | -

Subsystem: Valine, leucine and isoleucine biosynthesis